Lysine biosynthesis in Oceanithermus profundus (strain DSM 14977 / NBRC 100410 / VKM B-2274 / 506)
Subsystem of Path2Models BMID000000140417, a genome-scale metabolic model of Oceanithermus profundus (strain DSM 14977 / NBRC 100410 / VKM B-2274 / 506). It holds 18 reactions and 29 genes.
The model assigns no subsystems; reactions are grouped by the KEGG pathway of their KEGG reaction, so a group may be only a fragment of its pathway. Arrows are two-way because the pipeline did not curate directions.

1. ATP:L-aspartate 4-phosphotransferase (MNXR861_i), EC 2.7.2.4
   ATP + L-aspartate(1-) <-> 4-phosphonato-L-aspartic acid(2-) + ADP  (intracellular)
   Genes: Ocepr_1316 or MetaCyc_GH5I_1344_MONOMER

2. L-Aspartate-4-semialdehyde:NADP+ oxidoreductase (phosphorylating) (MNXR832_i), EC 1.2.1.11
   H(+) + 4-phosphonato-L-aspartic acid(2-) + NADPH <-> L-aspartate 4-semialdehyde + NADP(+) + phosphate  (intracellular)
   Genes: Ocepr_1018 or MetaCyc_GH5I_1036_MONOMER

3. L-Homoserine:NAD+ oxidoreductase (MNXR3044_i), EC 1.1.1.3
   H(+) + NADH(2-) + L-aspartate 4-semialdehyde <-> L-homoserine zwitterion + NAD(+)  (intracellular)
   Genes: Ocepr_1317

4. L-homoserine:NADP+ oxidoreductase (MNXR3045_i), EC 1.1.1.3
   H(+) + L-aspartate 4-semialdehyde + NADPH <-> L-homoserine zwitterion + NADP(+)  (intracellular)
   Genes: Ocepr_1317 or MetaCyc_GH5I_1345_MONOMER

5. LysW-gamma-L-alpha-aminoadipate 6-semialdehyde:NADP+ 6-oxidoreductase (phosphorylating) (MNXR19007_i), EC 1.2.1.-
   H(+) + LysW-gamma-L-alpha-aminoadipyl 6-phosphate + NADPH <-> 2 H(+) + LysW-gamma-L-alpha-aminoadipate 6-semialdehyde + NADP(+) + phosphate  (intracellular)
   Genes: Ocepr_1788

6. LysW-gamma-L-lysine:2-oxoglutarate 6-aminotransferase (MNXR36672_i), EC 2.6.1.-
   H(+) + LysW-gamma-L-lysine + 2-oxoglutarate <-> LysW-gamma-L-alpha-aminoadipate 6-semialdehyde + L-glutamate  (intracellular)
   Genes: Ocepr_1797

7. L-2-aminoadipate:2-oxoglutarate aminotransferase (MNXR30562_i), EC 2.6.1.39
   2-oxoglutarate + L-2-aminoadipate <-> 2-oxoadipate(2-) + L-glutamate  (intracellular)
   Genes: Ocepr_1477 or MetaCyc_GH5I_1509_MONOMER

8. (1R,2S)-1-hydroxybutane-1,2,4-tricarboxylate:NAD+ oxidoreductase (decarboxylating) (MNXR8389_i), EC 1.1.1.286, 1.1.1.87
   NAD(+) + (1R,2S)-homoisocitrate <-> NADH(2-) + CO(2) + 2-oxoadipate(2-)  (intracellular)
   Genes: Ocepr_1387 or MetaCyc_GH5I_1417_MONOMER

9. meso-2,6-diaminoheptanedioate carboxy-lyase (L-lysine-forming) (MNXR1430_i), EC 4.1.1.20
   H(+) + meso-2,6-diaminopimelic acid dizwitterion <-> CO(2) + L-lysinium(1+)  (intracellular)
   Genes: Ocepr_2076 or MetaCyc_GH5I_2121_MONOMER

10. LysW-gamma-L-lysine carboxypeptidase (MNXR19009_i)
   H(+) + LysW-gamma-L-lysine + H2O <-> alpha-Aminoadipate carrier protein LysW + L-lysinium(1+)  (intracellular)
   Genes: Ocepr_1798

11. LysW:L-2-aminoadipate ligase (ADP-forming) (MNXR19005_i), EC 6.3.2.-
   alpha-Aminoadipate carrier protein LysW + L-2-aminoadipate + ATP <-> LysW-gamma-L-alpha-aminoadipate + ADP + phosphate  (intracellular)
   Genes: Ocepr_1784

12. ATP:LysW-gamma-L-alpha-aminoadipate 6-phosphotransferase (MNXR19006_i), EC 2.7.2.-
   H(+) + LysW-gamma-L-alpha-aminoadipate + ATP <-> LysW-gamma-L-alpha-aminoadipyl 6-phosphate + ADP  (intracellular)
   Genes: Ocepr_1796

13. L-aspartate-4-semialdehyde hydro-lyase [adding pyruvate and cyclizing; (2S,4S)-4-hydroxy-2,3,4,5-tetrahydrodipicolinate-forming] (MNXR61396_i), EC 4.3.3.-, 4.3.3.7
   pyruvate + L-aspartate 4-semialdehyde <-> H(+) + H2O + (4S)-4-hydroxy-2,3,4,5-tetrahydro-(2S)-dipicolinate  (intracellular)
   Genes: MetaCyc_GH5I_1223_MONOMER

14. UDP-N-acetylmuramoyl-L-alanyl-D-glutamyl-meso-2,6-diaminoheptanedioate:D-alanyl-D-alanine ligase(ADP-forming) (MNXR5251_i), EC 6.3.2.10, 6.3.2.15
   H(+) + UDP-N-acetylmuramoyl-L-alanyl-D-glutamyl-6-carboxy-L-lysyl-D-alanyl-D-alanine + ADP + phosphate <-> UDP-N-acetylmuramoyl-L-alanyl-D-gamma-glutamyl-meso-2,6-diaminoheptanedioate(4-) + ATP + D-alanyl-D-alanine  (intracellular)
   Genes: Ocepr_1268 or MetaCyc_GH5I_1296_MONOMER

15. UDP-N-acetylmuramoyl-L-alanyl-D-glutamate:(L)-meso-2,6-diaminoheptanedioate gamma-ligase (ADP-forming) (MNXR5186_i), EC 6.3.2.13
   H(+) + UDP-N-acetylmuramoyl-L-alanyl-D-gamma-glutamyl-meso-2,6-diaminoheptanedioate(4-) + ADP + phosphate <-> ATP + meso-2,6-diaminopimelic acid dizwitterion + UDP-N-acetylmuramoyl-L-alanyl-D-glutamate(4-)  (intracellular)
   Genes: Ocepr_1559 or MetaCyc_GH5I_1594_MONOMER

16. Homoisocitrate hydro-lyase (MNXR2911_i), EC 4.2.1.114, 4.2.1.36
   H2O + but-1-ene-1,2,4-tricarboxylate <-> (1R,2S)-homoisocitrate  (intracellular)
   Genes: Ocepr_1780 or Ocepr_1781 or MetaCyc_GH5I_1816_MONOMER or MetaCyc_GH5I_1817_MONOMER

17. acetyl-CoA:2-oxoglutarate C-acetyltransferase (thioester-hydrolysing, carboxymethyl forming) (MNXR2925_i), EC 2.3.3.14, 4.1.3.21
   H2O + 2-oxoglutarate + acetyl-CoA(4-) <-> H(+) + (2R)-homocitrate + CoA  (intracellular)
   Genes: Ocepr_1779 or MetaCyc_GH5I_1815_MONOMER

18. 2-Hydroxybutane-1,2,4-tricarboxylate hydro-lyase (MNXR3441_i), EC 4.2.1.114, 4.2.1.36, 4.2.1.79
   H2O + but-1-ene-1,2,4-tricarboxylate <-> (2R)-homocitrate  (intracellular)
   Genes: Ocepr_1780 or Ocepr_1781 or Ocepr_0909 or MetaCyc_GH5I_1816_MONOMER